One subsystem of Shigella flexneri 2a str. 2457T (cnapy-org/metabolic-pathway-maps), a genome-scale metabolic model of Shigella flexneri 2a str. 2457T: 116 reactions and 77 genes.

- Silver [cytosol] + H+ [extracellular space] → Silver [extracellular space] + H+ [cytosol]. Silver transport out via proton antiport, encoded by cusB and ylcB and ylcC and ybdE.
- 2 Aerobactin + FADH2 → 2 Aerobactin minus Fe3 + FAD + 2 Fe2+ + 2 H+ in the cytosol. Aerobactin reductase, no gene assigned.
- Aerobactin minus Fe3 [cytosol] + H+ [periplasm] → Aerobactin minus Fe3 [periplasm] + H+ [cytosol]. Aerobactin secretion (to periplasm), no gene assigned.
- Fe2+ [cytosol] + H+ [periplasm] → Fe2+ [periplasm] + H+ [cytosol]. Iron (Fe+2) transport out via proton antiport (periplasm), encoded by yiiP.
- ATP [cytosol] + Fe2+ [periplasm] + H2O [cytosol] → ADP [cytosol] + Fe2+ [cytosol] + H+ [cytosol] + Phosphate [cytosol]. Iron (II) transport via ABC system (periplasm), encoded by feoB.
- Fe2+ [periplasm] + H+ [periplasm] → Fe2+ [cytosol] + H+ [cytosol]. Iron (II) transport in via proton symport (periplasm), encoded by mntH.
- Fe2+ [periplasm] → Fe2+ [cytosol]. Iron (+2) transport in via permease (no H+), encoded by ygiE.
- 4 Fe2+ + 4 H+ + O2 → 4 Fe3+ + 2 H2O in the periplasm. Ferroxidase (EC 1.16.3.1), encoded by yacK.
- ATP [cytosol] + Fe3+ [periplasm] + H2O [cytosol] → ADP [cytosol] + Fe3+ [cytosol] + H+ [cytosol] + Phosphate [cytosol]. Iron (III) transport via ABC system (periplasm to cytoplasm) (EC 3.6.3.30), no gene assigned.
- 2 Aerobactin + Reduced FMN → 2 Aerobactin minus Fe3 + 2 Fe2+ + FMN + 2 H+ in the cytosol. Aerobactin reductase, no gene assigned.
- 2 Aerobactin + Reduced riboflavin → 2 Aerobactin minus Fe3 + 2 Fe2+ + 2 H+ + Riboflavin in the cytosol. Aerobactin reductase, no gene assigned.
- Aerobactin minus Fe3 + Fe3+ → Aerobactin in the extracellular space. Aerobactin Fe-loading reaction (spontaneous), encoded by thrL.
- Calcium [cytosol] + H+ [periplasm] → Calcium [periplasm] + H+ [cytosol]. Calcium (Ca+2) transport out via proton antiport (periplasm), encoded by chaA.
- Calcium [cytosol] + Sodium [periplasm] ⇌ Calcium [periplasm] + Sodium [cytosol]. Calcium / sodium antiporter (1:1), encoded by yrbG.
- 2 Chloride [periplasm] + H+ [cytosol] → 2 Chloride [cytosol] + H+ [periplasm]. Chloride transport out via proton antiport (2:1) (periplasm), encoded by yadQ or S1745.
- 2 Coprogen + FADH2 → 2 Coprogen unloaded (no Fe(III)) + FAD + 2 Fe2+ + 2 H+ in the cytosol. Coprogen(Fe(III)) reductase, no gene assigned.
- Coprogen unloaded (no Fe(III)) [cytosol] + H+ [periplasm] → Coprogen unloaded (no Fe(III)) [periplasm] + H+ [cytosol]. Coprogen unloaded secretion, no gene assigned.
- Coprogen unloaded (no Fe(III)) [periplasm] + H+ [periplasm] → Coprogen unloaded (no Fe(III)) [extracellular space] + H+ [cytosol]. Coprogen unloaded secretion (extracellular), no gene assigned.
- Coprogen unloaded (no Fe(III)) + Fe3+ → Coprogen in the extracellular space. Coprogen Fe-loading reaction (spontaneaous), encoded by thrL.
- 2 Coprogen + Reduced FMN → 2 Coprogen unloaded (no Fe(III)) + 2 Fe2+ + FMN + 2 H+ in the cytosol. Coprogen(Fe(III)) reductase, no gene assigned.
- 2 Coprogen + Reduced riboflavin → 2 Coprogen unloaded (no Fe(III)) + 2 Fe2+ + 2 H+ + Riboflavin in the cytosol. Coprogen(Fe(III)) reductase, no gene assigned.
- ATP [cytosol] + Cu+ [cytosol] + H2O [cytosol] → ADP [cytosol] + Cu+ [periplasm] + H+ [cytosol] + Phosphate [cytosol]. Copper (Cu +1) ABC transporter (periplasm) (EC 3.6.3.54), encoded by ybaR.
- 4 Cu+ + 4 H+ + O2 → 4 Cu2+ + 2 H2O in the periplasm. Cuprous Oxidase (Cu+1) (EC 1.16.3), encoded by yacK.
- Cu2+ [periplasm] → Cu2+ [cytosol]. Copper transport in via permease (no H+), encoded by ygiE.
- ATP [cytosol] + Cu2+ [cytosol] + H2O [cytosol] → ADP [cytosol] + Cu2+ [periplasm] + H+ [cytosol] + Phosphate [cytosol]. Copper (Cu+2) ABC transporter (periplasm) (EC 3.6.3, 3.6.3.4), encoded by zntA.
- Hydrogen cyanide + Thiosulfate → H+ + Sulfite + Thiocyanate in the periplasm. Cyanide sulfurtransferase (periplasmic) (EC 2.8.1.1), encoded by pspE.
- Reduced FMN + Isethionic acid + O2 → FMN + Glycolaldehyde + H2O + H+ + Sulfite in the cytosol. FMNH2-dependent monooxygenase (EC 1.14.14.5), encoded by ycbN.
- Reduced FMN + Methanesulfonate + O2 → Formaldehyde + FMN + H2O + H+ + Sulfite in the cytosol. FMNH2-dependent monooxygenase (methanesulfonate) (EC 1.14.14.34, 1.14.14.5, 1.14.14.), encoded by ycbN.
- Ethanesulfonate + Reduced FMN + O2 → Acetaldehyde + FMN + H2O + H+ + Sulfite in the cytosol. FMNH2-dependent monooxygenase (ethanesulfonate), encoded by ycbN.
- Butanesulfonate + Reduced FMN + O2 → Butanal + FMN + H2O + H+ + Sulfite in the cytosol. FMNH2-dependent monooxygenase (butanesulfonate) (EC 1.14.14.5), encoded by ycbN.
- Reduced FMN + O2 + Sulfoacetate → FMN + Glyoxylate + H2O + H+ + Sulfite in the cytosol. FMNH2-dependent monooxygenase (sulfoacetate), encoded by ycbN.
- ATP [cytosol] + Ferric 2,3-dihydroxybenzoylserine [periplasm] + H2O [cytosol] → ADP [cytosol] + Ferric 2,3-dihydroxybenzoylserine [cytosol] + H+ [cytosol] + Phosphate [cytosol]. Ferric 2,3-dihydroxybenzoylserine transport via ABC system (periplasm), encoded by fepD and fepB and fepC and fepG.
- Ferric 2,3-dihydroxybenzoylserine → 2,3-dihydroxybenzoylserine + Fe3+ in the cytosol. Release of Fe(III) from ferric 2,3-dihydroxybenzoylserine, no gene assigned.
- ATP [cytosol] + Fe(III)hydroxamate [periplasm] + H2O [cytosol] → ADP [cytosol] + Fe(III)hydroxamate [cytosol] + H+ [cytosol] + Phosphate [cytosol]. Ferric-dicitrate transport via ABC system (periplasm), encoded by fhuC and fhuB and fhuD.
- FADH2 + 2 Fe(III)hydroxamate → FAD + 2 Fe2+ + 2 Fe(III)hydoxamate, unloaded + 2 H+ in the cytosol. Fe(III)hydroxamate reductase, no gene assigned.
- Fe(III)hydoxamate, unloaded [cytosol] + H+ [periplasm] → Fe(III)hydoxamate, unloaded [periplasm] + H+ [cytosol]. Fe(III)hydroxamate unloaded secretion, no gene assigned.
- Fe(III)hydoxamate, unloaded [periplasm] + H+ [periplasm] → Fe(III)hydoxamate, unloaded [extracellular space] + H+ [cytosol]. Fe(III)hydroxamate unloaded secretion (extracellular), no gene assigned.
- Fe3+ + Fe(III)hydoxamate, unloaded → Fe(III)hydroxamate in the extracellular space. Fe(III) hydroxamate Fe-loading reaction (spontaneaous), encoded by thrL.
- 2 Fe(III)hydroxamate + Reduced FMN → 2 Fe2+ + 2 Fe(III)hydoxamate, unloaded + FMN + 2 H+ in the cytosol. Fe(III)hydroxamate reductase, no gene assigned.
- 2 Fe(III)hydroxamate + Reduced riboflavin → 2 Fe2+ + 2 Fe(III)hydoxamate, unloaded + 2 H+ + Riboflavin in the cytosol. Fe(III)hydroxamate reductase, no gene assigned.
- ATP [cytosol] + Ferrichrome [periplasm] + H2O [cytosol] → ADP [cytosol] + Ferrichrome [cytosol] + H+ [cytosol] + Phosphate [cytosol]. Ferrichrome transport via ABC system (periplasm) (EC 3.6.3.34), encoded by fhuC and fhuB and fhuD.
- FADH2 + 2 Ferrichrome → FAD + 2 Fe2+ + 2 Ferrichrome minus Fe(III) + 2 H+ in the cytosol. Ferrichrome reductase, no gene assigned.
- Ferrichrome minus Fe(III) [cytosol] + H+ [periplasm] → Ferrichrome minus Fe(III) [periplasm] + H+ [cytosol]. Ferrichrome (minus Fe) secretion (to periplasm), no gene assigned.
- Ferrichrome minus Fe(III) [periplasm] + H+ [periplasm] → Ferrichrome minus Fe(III) [extracellular space] + H+ [cytosol]. Ferrichrome (minus Fe) secretion (to extracellular), no gene assigned.
- Fe3+ + Ferrichrome minus Fe(III) → Ferrichrome in the extracellular space. Ferrichrome Fe(III)-loading reaction (spontaneous), encoded by thrL.
- 2 Ferrichrome + Reduced FMN → 2 Fe2+ + 2 Ferrichrome minus Fe(III) + FMN + 2 H+ in the cytosol. Ferrichrome reductase, no gene assigned.
- 2 Ferrichrome + Reduced riboflavin → 2 Fe2+ + 2 Ferrichrome minus Fe(III) + 2 H+ + Riboflavin in the cytosol. Ferrichrome reductase, no gene assigned.
- ATP [cytosol] + Fe-enterobactin [periplasm] + H2O [cytosol] → ADP [cytosol] + Fe-enterobactin [cytosol] + H+ [cytosol] + Phosphate [cytosol]. Fe-enterobactin transport via ABC system (periplasm) (EC 3.6.3.34), encoded by fepD and fepB and fepC and fepG.
- Fe-enterobactin + 3 H2O → 3 2,3-dihydroxybenzoylserine + Fe3+ + 3 H+ in the cytosol. Enterochelin Esterase (Fe containing), encoded by fes.
- FADH2 + 2 Fe-enterobactin → 2 Enterochelin + FAD + 2 Fe2+ + 2 H+ in the cytosol. Fe-enterobactin reduction (Fe(III)-unloading), no gene assigned.
- Enterochelin + 3 H2O → 3 2,3-dihydroxybenzoylserine + 3 H+ in the cytosol. Enterochelin Esterase (EC 3.1.1), encoded by fes.
- Enterochelin + H2O → 2-3-dihydroxybenzoylserine trimer in the cytosol. Enterobactin hydrolase, encoded by fes.
- 2 Fe-enterobactin + Reduced FMN → 2 Enterochelin + 2 Fe2+ + FMN + 2 H+ in the cytosol. Fe-enterobactin reduction (Fe(III)-unloading), no gene assigned.
- 2 Fe-enterobactin + Reduced riboflavin → 2 Enterochelin + 2 Fe2+ + 2 H+ + Riboflavin in the cytosol. Fe-enterobactin reduction (Fe(III)-unloading), no gene assigned.
- Enterochelin [periplasm] + H+ [periplasm] → Enterochelin [extracellular space] + H+ [cytosol]. Enterochelin transport (secretion periplasm), encoded by tolC.
- Enterochelin + Fe3+ → Fe-enterobactin in the extracellular space. Enterobactin Fe(III) binding (spontaneous), encoded by thrL.
- ATP [cytosol] + Ferroxamine [periplasm] + H2O [cytosol] → ADP [cytosol] + Ferroxamine [cytosol] + H+ [cytosol] + Phosphate [cytosol]. Ferroxamine transport via ABC system (periplasm), encoded by fhuC and fhuB and fhuD.
- FADH2 + 2 Ferroxamine → FAD + 2 Fe2+ + 2 Ferroxamine minus Fe(3) + 2 H+ in the cytosol. Ferroxamine reductase, encoded by fhuF.
- Ferroxamine minus Fe(3) [cytosol] + H+ [periplasm] → Ferroxamine minus Fe(3) [periplasm] + H+ [cytosol]. Ferroxamine (minus Fe3) secretion (to periplasm), no gene assigned.
- Ferroxamine minus Fe(3) [periplasm] + H+ [periplasm] → Ferroxamine minus Fe(3) [extracellular space] + H+ [cytosol]. Ferroxamine (minus Fe3) secretion (to extracellular), no gene assigned.
- Fe3+ + Ferroxamine minus Fe(3) → Ferroxamine in the extracellular space. Ferroxamine Fe3-loading reaction (spontaneous), encoded by thrL.
- 2 Ferroxamine + Reduced FMN → 2 Fe2+ + 2 Ferroxamine minus Fe(3) + FMN + 2 H+ in the cytosol. Ferroxamine reductase, encoded by fhuF.
- 2 Ferroxamine + Reduced riboflavin → 2 Fe2+ + 2 Ferroxamine minus Fe(3) + 2 H+ + Riboflavin in the cytosol. Ferroxamine reductase, encoded by fhuF.
- Hydrogen sulfide + 2 O2 → 2 H+ + Sulfate in the cytosol. Hydrogen sulfide oxidation, no gene assigned.
- ATP [cytosol] + H2O [cytosol] + Hg2+ [cytosol] → ADP [cytosol] + H+ [cytosol] + Hg2+ [periplasm] + Phosphate [cytosol]. Mercury (Hg+2) ABC transporter (periplasm), encoded by zntA.
- H+ [periplasm] + Hg2+ [cytosol] → H+ [cytosol] + Hg2+ [periplasm]. Mercury (Hg+2) transport out via proton antiport (periplasm), encoded by yiiP.
- 2 H+ [cytosol] + Magnesium [periplasm] ⇌ 2 H+ [periplasm] + Magnesium [cytosol]. Magnesium (Mg+2) transport in/out via proton antiport (periplasm), no gene assigned.
- Magnesium [periplasm] → Magnesium [cytosol]. Magnesium (+2) transport in via diffusion, encoded by corA.
- ATP [cytosol] + H2O [cytosol] + Magnesium [periplasm] → ADP [cytosol] + H+ [cytosol] + Magnesium [cytosol] + Phosphate [cytosol]. Magnesium (Mg+2) ABC transporter (ubtake, periplasm) (EC 3.6.3.2), encoded by mgtA.
- ATP [cytosol] + H2O [cytosol] + Molybdate [periplasm] → ADP [cytosol] + H+ [cytosol] + Molybdate [cytosol] + Phosphate [cytosol]. Molybdate transport via ABC system (periplasm) (EC 3.6.3.29), encoded by (cysW and cysA and cysU and sbp) or (modB and modA and modC) or (cysU and cysA and cysP and cysW).
- Nitrous oxide [periplasm] ⇌ Nitrous oxide [cytosol]. Nitrious oxide transport (diffusion), encoded by thrL.
- 3 H+ [periplasm] + 2 Sodium [cytosol] → 3 H+ [cytosol] + 2 Sodium [periplasm]. Sodium proton antiporter (H:NA is 1.5) (periplasm), encoded by nhaB.
- 2 H+ [periplasm] + Sodium [cytosol] → 2 H+ [cytosol] + Sodium [periplasm]. Sodium proton antiporter (H:NA is 2) (periplasm), encoded by nhaA.
- H+ [periplasm] + Sodium [cytosol] → H+ [cytosol] + Sodium [periplasm]. Sodium transport out via proton antiport (cytoplasm to periplasm), encoded by cmr or chaA.
- Ammonium [periplasm] ⇌ Ammonium [cytosol]. Ammonia reversible transport (periplasm), encoded by amtB or thrL.
- Nitric oxide [periplasm] ⇌ Nitric oxide [cytosol]. NO transport (diffusion), encoded by thrL.
- O2 [periplasm] ⇌ O2 [cytosol]. O2 transport via diffusion (periplasm), encoded by thrL.
- H+ [periplasm] + Phosphate [periplasm] ⇌ H+ [cytosol] + Phosphate [cytosol]. Phosphate reversible transport via symport (periplasm), encoded by pitB or pitA.
- ATP [cytosol] + H2O [cytosol] + Phosphate [periplasm] → ADP [cytosol] + H+ [cytosol] + 2 Phosphate [cytosol]. Phosphate transport via ABC system (uptake, periplasm) (EC 3.6.3.27), encoded by pstC and pstA and pstB and pstS.
- 2 H+ [periplasm] + Selenate [periplasm] → 2 H+ [cytosol] + Selenate [cytosol]. Selenate transport via proton symport (periplasm), encoded by cysU and cysA and cysP and cysW.
- Menaquinol 8 + Selenate → H2O + Menaquinone 8 + Selenite in the cytosol. Selenate reductase, encoded by S1742 and ynfE and ynfF and S1743.
- 4 Reduced glutathione + 2 H+ + Selenite → Selenodiglutathione + Oxidized glutathione + 3 H2O in the cytosol. Selenate glutathione reductase, no gene assigned.
- Selenodiglutathione + H+ + NADPH → Glutathiolselenolate + Reduced glutathione + NADP+ in the cytosol. Selenate glutathione reductase II, no gene assigned.
- Glutathiolselenolate + NADPH → Reduced glutathione + NADP+ + Selenide in the cytosol. Selenate glutathione reductase III, no gene assigned.
- Arsenate + 2 Reduced glutathione → Arsenite + Oxidized glutathione + H2O in the cytosol. Arsenate reductase (EC 1.20.4.1), encoded by arsC and grxB.
- H+ [periplasm] + Selenite [periplasm] → H+ [cytosol] + Selenite [cytosol]. Selenite transport via proton symport (periplasm), encoded by cysU and cysA and cysP and cysW.
- Sulfur dioxide [periplasm] ⇌ Sulfur dioxide [cytosol]. SO2 transport via diffusion (periplasm), encoded by thrL.
- H+ [periplasm] + Sulfate [periplasm] → H+ [cytosol] + Sulfate [cytosol]. Sulfate transport in via proton symport (periplasm to cytoplasm), encoded by ychM.
- ATP [cytosol] + H2O [cytosol] + Sulfate [periplasm] → ADP [cytosol] + H+ [cytosol] + Phosphate [cytosol] + Sulfate [cytosol]. Sulfate transport via ABC system (periplasm) (EC 3.6.3.25), encoded by (modB and modA and modC) or (cysU and cysA and cysP and cysW) or (cysW and cysA and cysU and sbp).
- ATP [cytosol] + H2O [cytosol] + Thiosulfate [periplasm] → ADP [cytosol] + H+ [cytosol] + Phosphate [cytosol] + Thiosulfate [cytosol]. Thiosulfate transport via ABC system (periplasm) (EC 3.6.3.25), encoded by (cysU and cysA and cysP and cysW) or (cysW and cysA and cysU and sbp).
- ATP [cytosol] + H2O [cytosol] + Tungstate [periplasm] → ADP [cytosol] + H+ [cytosol] + Phosphate [cytosol] + Tungstate [cytosol]. Tungstate transport via ABC system (periplasm) (EC 3.6.3.55), encoded by modB and modA and modC.
- ATP [cytosol] + H2O [cytosol] + Salmochelin-S4-Fe-III [periplasm] → ADP [cytosol] + H+ [cytosol] + Phosphate [cytosol] + Salmochelin-S4-Fe-III [cytosol]. Salmochelin S4 Fe III transport via ABC system periplasm, encoded by fepD and fepB and fepC and fepG.
- Fe3+ + Salmochelin-S4 → Salmochelin-S4-Fe-III in the extracellular space. Salmochelin S4 Fe III binding spontaneous, encoded by thrL.
- Fe3+ + Salmochelin-S2 → Salmochelin-S2-Fe-III in the extracellular space. Salmochelin s2 Fe III sequestration, encoded by thrL.
- ATP [cytosol] + H2O [cytosol] + Salmochelin-S2-Fe-III [periplasm] → ADP [cytosol] + H+ [cytosol] + Phosphate [cytosol] + Salmochelin-S2-Fe-III [cytosol]. Salmochelin s2 Fe III transport via ABC system periplasm, encoded by fepD and fepB and fepC and fepG.
- ATP [cytosol] + Cadmium [cytosol] + H2O [cytosol] → ADP [cytosol] + Cadmium [periplasm] + H+ [cytosol] + Phosphate [cytosol]. Cadmium (Cd+2) ABC transporter (periplasm) (EC 3.6.3.3, 3.6.3.46), encoded by zntA.
- Cadmium [periplasm] → Cadmium [cytosol]. Cadmium (+2) transport in via permease (no H+), encoded by ygiE.
- Cadmium [cytosol] + H+ [periplasm] → Cadmium [periplasm] + H+ [cytosol]. Cadmium (Cd+2) transport out via proton antiport (periplasm), encoded by yiiP or ybgR.
- ATP [cytosol] + Co2+ [cytosol] + H2O [cytosol] → ADP [cytosol] + Co2+ [periplasm] + H+ [cytosol] + Phosphate [cytosol]. Cobalt (Co+2) ABC transporter (periplasm), encoded by zntA.
- Co2+ [periplasm] → Co2+ [cytosol]. Cobalt transport in via permease (no H+), encoded by ygiE or corA.
- Co2+ [cytosol] + H+ [periplasm] → Co2+ [periplasm] + H+ [cytosol]. Cobalt (Co+2) transport out via proton antiport (periplasm), encoded by ybgR or yiiP.
- H+ [periplasm] + Potassium [periplasm] → H+ [cytosol] + Potassium [cytosol]. Potassium transport in via proton symport (periplasm), encoded by kch or (trkA and sapD and trkH) or kup.
- H+ [periplasm] + Potassium [cytosol] → H+ [cytosol] + Potassium [periplasm]. Potassium transport out via proton antiport (periplasm), encoded by kefB or chaA or cmr or kefC.
- H+ [periplasm] + Mn2+ [cytosol] → H+ [cytosol] + Mn2+ [periplasm]. Manganese (Mn+2) transport out via proton antiport (periplasm), encoded by yiiP or ybgR.
- Mn2+ [periplasm] → Mn2+ [cytosol]. Manganese transport in via permease (no H+), encoded by ygiE.
- ATP [cytosol] + H2O [cytosol] + Mn2+ [periplasm] → ADP [cytosol] + H+ [cytosol] + Mn2+ [cytosol] + Phosphate [cytosol]. Manganese Mn2 transport via ABC system periplasm (EC 3.6.3.35), encoded by sitC and sitA and sitB and sitD.
- ATP [cytosol] + H2O [cytosol] + Nickel [cytosol] → ADP [cytosol] + H+ [cytosol] + Nickel [periplasm] + Phosphate [cytosol]. Nickle (Ni+2) ABC transporter (periplasm) (EC 3.6.3.24), encoded by zntA.
- Nickel [periplasm] → Nickel [cytosol]. Nickel (+2) transport in via permease (no H+), encoded by corA.
- H+ [periplasm] + Nickel [cytosol] → H+ [cytosol] + Nickel [periplasm]. Nickle (Ni+2) transport out via proton antiport (periplasm), encoded by yiiP or ybgR.
- ATP [cytosol] + H2O [cytosol] + Nickel [periplasm] → ADP [cytosol] + H+ [cytosol] + Nickel [cytosol] + Phosphate [cytosol]. Nickel transport via ABC system (uptake, periplasm) (EC 3.6.3.24), encoded by (nikD and nikB and nikA and nikC and nikE) or mgtA.
- H+ [periplasm] + Nitrite [periplasm] ⇌ H+ [cytosol] + Nitrite [cytosol]. Nitrite transport in via proton symport, reversible (periplasm), encoded by nirC or narK.
- Nitrite [cytosol] + Nitrate [periplasm] → Nitrite [periplasm] + Nitrate [cytosol]. Nitrate transport in via nitrite antiport (periplasm), encoded by narK.
- ATP [cytosol] + H2O [cytosol] + Zinc [cytosol] → ADP [cytosol] + H+ [cytosol] + Phosphate [cytosol] + Zinc [periplasm]. Zinc (Zn+2) ABC transporter, efflux (periplasm) (EC 3.6.3.5), encoded by zntA.
- Zinc [periplasm] → Zinc [cytosol]. Zinc transport in via permease (no H+), encoded by ygiE.
- H+ [periplasm] + Zinc [cytosol] → H+ [cytosol] + Zinc [periplasm]. Zinc (Zn+2) transport out via proton antiport (periplasm), encoded by yiiP or ybgR.
- ATP [cytosol] + H2O [cytosol] + Zinc [periplasm] → ADP [cytosol] + H+ [cytosol] + Phosphate [cytosol] + Zinc [cytosol]. Zinc (Zn+2) transport via ABC system (periplasm) (EC 3.6.3.5), encoded by yebI and yebL and yebM.

Genes: cusB, ylcB, ylcC, ybdE, thrL, arsC, grxB, chaA, yrbG, zntA, yiiP, ybgR, ygiE, yadQ, S1745, corA, yacK, ybaR, pspE, fes, ycbN, feoB, mntH, fepD, fepB, fepC, fepG, fhuC, fhuB, fhuD, tolC, fhuF, kch, trkA, sapD, trkH, kup, kefB, cmr, kefC, mgtA, cysW, cysA, cysU, sbp, modB, modA, modC, cysP, nhaB, nhaA, amtB, nikD, nikB, nikA, nikC, nikE, nirC, narK, pitB, pitA, pstC, pstA, pstB, pstS, S1742, ynfE, ynfF, S1743, ychM, yebI, yebL, yebM, sitC, sitA, sitB, sitD

Subsystem: Inorganic Ion Transport and Metabolism